Pathway: Nucleotide metabolism - Komagataella phaffii
KEGG pathway ppa01232
Organism: Komagataella phaffii (Eukaryotes > Fungi > Ascomycetes > Pichiomycetes)
Derived from the reference map by orthology, which does not show that the pathway is active here.
Class: Pathway map

Deoxyribonucleotide biosynthesis, ADP/GDP/CDP/UDP => dATP/dGTP/dCTP/dUTP (module M00053, complete in this genome)
Step 1: ADP => dADP. dADP + Thioredoxin disulfide + H2O <=> Thioredoxin + ADP (R02017, EC 1.17.4.1). Catalysed by ribonucleoside-diphosphate reductase subunit M1: PAS_chr1-1_0282, PAS_chr2-1_0209; ribonucleoside-diphosphate reductase subunit M2: PAS_chr4_0197.
Step 2: dADP <=> dATP. ATP + dADP <=> ADP + dATP (R01137, EC 2.7.4.6). Catalysed by nucleoside-diphosphate kinase: PAS_chr2-2_0059.
Step 3: New starting compound: GDP => dGDP. dGDP + Thioredoxin disulfide + H2O <=> GDP + Thioredoxin (R02019, EC 1.17.4.1). Catalysed by ribonucleoside-diphosphate reductase subunit M1: PAS_chr1-1_0282, PAS_chr2-1_0209; ribonucleoside-diphosphate reductase subunit M2: PAS_chr4_0197.
Step 4: dGDP <=> dGTP. ATP + dGDP <=> ADP + dGTP (R01857, EC 2.7.4.6). Catalysed by nucleoside-diphosphate kinase: PAS_chr2-2_0059.
Step 5: New starting compound: CDP => dCDP. dCDP + Thioredoxin disulfide + H2O <=> Thioredoxin + CDP (R02024, EC 1.17.4.1). Catalysed by ribonucleoside-diphosphate reductase subunit M1: PAS_chr1-1_0282, PAS_chr2-1_0209; ribonucleoside-diphosphate reductase subunit M2: PAS_chr4_0197.
Step 6: dCDP <=> dCTP. ATP + dCDP <=> ADP + dCTP (R02326, EC 2.7.4.6). Catalysed by nucleoside-diphosphate kinase: PAS_chr2-2_0059.
Step 7: New starting compound: UDP <=> dUDP. dUDP + Thioredoxin disulfide + H2O <=> Thioredoxin + UDP (R02018, EC 1.17.4.1). Catalysed by ribonucleoside-diphosphate reductase subunit M1: PAS_chr1-1_0282, PAS_chr2-1_0209; ribonucleoside-diphosphate reductase subunit M2: PAS_chr4_0197.
Step 8: dUDP <=> dUTP. ATP + dUDP <=> ADP + dUTP (R02331, EC 2.7.4.6). Catalysed by nucleoside-diphosphate kinase: PAS_chr2-2_0059.

Pyrimidine deoxyribonucleotide biosynthesis, UDP => dTTP (module M00938, complete in this genome)
Step 1: UDP <=> dUDP. Reaction R02018 (PAS_chr1-1_0282, PAS_chr2-1_0209, PAS_chr4_0197), as in step 7 of module M00053.
Step 2: dUDP <=> dUTP. Reaction R02331 (PAS_chr2-2_0059), as in step 8 of module M00053.
Step 3: dUTP => dUMP. dUTP + H2O <=> dUMP + Diphosphate (R02100, EC 3.6.1.23). Catalysed by dUTP diphosphatase: PAS_chr2-1_0478.
Step 4: dUMP => dTMP. dUMP + 5,10-Methylenetetrahydrofolate <=> Dihydrofolate + dTMP (R02101, EC 2.1.1.45). Catalysed by thymidylate synthase: PAS_chr3_0996.
Step 5: dTMP => dTDP. ATP + dTMP <=> ADP + dTDP (R02094, EC 2.7.4.9). Catalysed by dTMP kinase: PAS_chr3_0262.
Step 6: dTDP <=> dTTP. ATP + dTDP <=> ADP + dTTP (R02093, EC 2.7.4.6). Catalysed by nucleoside-diphosphate kinase: PAS_chr2-2_0059.

Adenine ribonucleotide degradation, AMP => Urate (module M00958, complete in this genome)
Step 1: AMP => IMP. AMP + H2O <=> IMP + Ammonia (R00181, EC 3.5.4.6). Catalysed by AMP deaminase: PAS_c121_0009.
Step 2: IMP => Inosine. IMP + H2O <=> Inosine + Orthophosphate (R01126, EC 3.1.3.5). Catalysed by 5'/3'-nucleotidase: PAS_chr2-1_0685.
Step 3: From the substrate of step 1: AMP => Adenosine. AMP + H2O <=> Adenosine + Orthophosphate (R00183, EC 3.1.3.5). Catalysed by 5'/3'-nucleotidase: PAS_chr2-1_0685.
Step 4: Adenosine => Inosine. Reaction R01560. No gene is listed for this step.
Step 5: Inosine <=> Hypoxanthine. Inosine + Orthophosphate <=> Hypoxanthine + alpha-D-Ribose 1-phosphate (R01863, EC 2.4.2.1). Catalysed by purine-nucleoside phosphorylase: PAS_chr1-1_0132.
Step 6: Hypoxanthine => Xanthine. Hypoxanthine + NAD+ + H2O <=> Xanthine + NADH + H+ (R01768, EC 1.17.1.4). Catalysed by xanthine dehydrogenase/oxidase: PAS_chr2-2_0112. Alternatively: Hypoxanthine + Oxygen + H2O <=> Xanthine + Hydrogen peroxide (R01769, EC 1.17.3.2). Catalysed by xanthine dehydrogenase/oxidase: PAS_chr2-2_0112.
Step 7: Xanthine => Urate. Xanthine + NAD+ + H2O <=> Urate + NADH + H+ (R02103, EC 1.17.1.4). Catalysed by xanthine dehydrogenase/oxidase: PAS_chr2-2_0112. Alternatively: Xanthine + H2O + Oxygen <=> Urate + Hydrogen peroxide (R02107, EC 1.17.3.2). Catalysed by xanthine dehydrogenase/oxidase: PAS_chr2-2_0112.

Adenine ribonucleotide biosynthesis, IMP => ADP,ATP (module M00049, complete in this genome)
Step 1: IMP => N6-(1,2-Dicarboxyethyl)-AMP. GTP + IMP + L-Aspartate <=> GDP + Orthophosphate + N6-(1,2-Dicarboxyethyl)-AMP (R01135, EC 6.3.4.4). Catalysed by adenylosuccinate synthase: PAS_chr4_0613.
Step 2: N6-(1,2-Dicarboxyethyl)-AMP => AMP. N6-(1,2-Dicarboxyethyl)-AMP <=> Fumarate + AMP (R01083, EC 4.3.2.2). Catalysed by adenylosuccinate lyase: PAS_chr2-2_0329.
Step 3: AMP <=> ADP. ATP + AMP <=> 2 ADP (R00127, EC 2.7.4.3). Catalysed by adenylate kinase: PAS_chr3_0257; adenylate kinase: PAS_chr2-1_0493. Alternatively: Nucleoside triphosphate + AMP <=> NDP + ADP (R00333, EC 2.7.4.10). Catalysed by nucleoside-triphosphate--adenylate kinase: PAS_chr2-1_0111.
Step 4: ADP <=> ATP. ATP + NDP <=> ADP + Nucleoside triphosphate (R00331, EC 2.7.4.6). Catalysed by nucleoside-diphosphate kinase: PAS_chr2-2_0059.

Pyrimidine ribonucleotide biosynthesis, UMP => UDP/UTP,CDP/CTP (module M00052, complete in this genome)
Step 1: UMP <=> UDP. ATP + UMP <=> ADP + UDP (R00158, EC 2.7.4.14). Catalysed by UMP-CMP kinase: PAS_chr2-1_0543.
Step 2: UDP <=> UTP. ATP + UDP <=> ADP + UTP (R00156, EC 2.7.4.6). Catalysed by nucleoside-diphosphate kinase: PAS_chr2-2_0059.
Step 3: UTP => CTP. ATP + UTP + Ammonia <=> ADP + Orthophosphate + CTP (R00571, EC 6.3.4.2). Catalysed by CTP synthase: PAS_chr4_0994. Alternatively: ATP + UTP + L-Glutamine + H2O <=> ADP + Orthophosphate + CTP + L-Glutamate (R00573, EC 6.3.4.2). Catalysed by CTP synthase: PAS_chr4_0994.
Step 4: CTP <=> CDP. ATP + CDP <=> ADP + CTP (R00570, EC 2.7.4.6). Catalysed by nucleoside-diphosphate kinase: PAS_chr2-2_0059.

Guanine ribonucleotide degradation, GMP => Urate (module M00959, complete in this genome)
Step 1: GMP => Guanosine. GMP + H2O <=> Guanosine + Orthophosphate (R01227, EC 3.1.3.5). Catalysed by 5'/3'-nucleotidase: PAS_chr2-1_0685.
Step 2: Guanosine <=> Guanine. Guanosine + Orthophosphate <=> Guanine + alpha-D-Ribose 1-phosphate (R02147, EC 2.4.2.1). Catalysed by purine-nucleoside phosphorylase: PAS_chr1-1_0132.
Step 3: Guanine => Xanthine. Guanine + H2O <=> Xanthine + Ammonia (R01676, EC 3.5.4.3). Catalysed by guanine deaminase: PAS_chr1-4_0524.
Step 4: Xanthine => Urate. Reaction R02103 (PAS_chr2-2_0112), as in step 7 of module M00958. Alternatively: Reaction R02107 (PAS_chr2-2_0112), as in step 7 of module M00958.

Guanine ribonucleotide biosynthesis, IMP => GDP,GTP (module M00050, partly present)
Step 1: IMP => Xanthosine 5'-phosphate. Reaction R01130. No gene is listed for this step.
Step 2: Xanthosine 5'-phosphate => GMP. ATP + Xanthosine 5'-phosphate + Ammonia <=> AMP + Diphosphate + GMP (R01230, EC 6.3.5.2). Catalysed by GMP synthase (glutamine-hydrolysing): PAS_chr1-3_0191. Alternatively: ATP + Xanthosine 5'-phosphate + L-Glutamine + H2O <=> AMP + Diphosphate + GMP + L-Glutamate (R01231, EC 6.3.5.2). Catalysed by GMP synthase (glutamine-hydrolysing): PAS_chr1-3_0191.
Step 3: GMP <=> GDP. ATP + GMP <=> ADP + GDP (R00332, EC 2.7.4.8). Catalysed by guanylate kinase: PAS_chr2-2_0219.
Step 4: GDP <=> GTP. ATP + GDP <=> ADP + GTP (R00330, EC 2.7.4.6). Catalysed by nucleoside-diphosphate kinase: PAS_chr2-2_0059.

Further reactions
ADP => AMP. ADP + H2O <=> AMP + Orthophosphate (R00122, EC 3.6.1.5). Catalysed by Golgi apyrase: PAS_chr1-1_0063, PAS_chr2-2_0017.
Adenine <=> AMP. AMP + Diphosphate <=> Adenine + 5-Phospho-alpha-D-ribose 1-diphosphate (R00190, EC 2.4.2.7). Catalysed by adenine phosphoribosyltransferase: PAS_chr3_1138.
Hypoxanthine => IMP. IMP + Diphosphate <=> Hypoxanthine + 5-Phospho-alpha-D-ribose 1-diphosphate (R01132, EC 2.4.2.8). Catalysed by hypoxanthine phosphoribosyltransferase: PAS_chr3_0887.
GDP => GMP. GDP + H2O <=> GMP + Orthophosphate (R00328, EC 3.6.1.5). Catalysed by Golgi apyrase: PAS_chr1-1_0063, PAS_chr2-2_0017.
dGMP => Deoxyguanosine. dGMP + H2O <=> Deoxyguanosine + Orthophosphate (R01968, EC 3.1.3.5). Catalysed by 5'/3'-nucleotidase: PAS_chr2-1_0685.
Deoxyguanosine <=> Guanine. Deoxyguanosine + Orthophosphate <=> Guanine + 2-Deoxy-D-ribose 1-phosphate (R01969, EC 2.4.2.1). Catalysed by purine-nucleoside phosphorylase: PAS_chr1-1_0132.
Guanine => GMP. GMP + Diphosphate <=> Guanine + 5-Phospho-alpha-D-ribose 1-diphosphate (R01229, EC 2.4.2.8). Catalysed by hypoxanthine phosphoribosyltransferase: PAS_chr3_0887.
dGMP <=> dGDP. ATP + dGMP <=> ADP + dGDP (R02090, EC 2.7.4.8). Catalysed by guanylate kinase: PAS_chr2-2_0219.
CDP => CMP. CDP + H2O <=> CMP + Orthophosphate (R00514, EC 3.6.1.5). Catalysed by Golgi apyrase: PAS_chr1-1_0063, PAS_chr2-2_0017.
Cytosine => Uracil. Cytosine + H2O <=> Uracil + Ammonia (R00974, EC 3.5.4.1). Catalysed by cytosine/creatinine deaminase: PAS_chr2-1_0047.
Uracil => UMP. UMP + Diphosphate <=> Uracil + 5-Phospho-alpha-D-ribose 1-diphosphate (R00966, EC 2.4.2.9). Catalysed by uracil phosphoribosyltransferase: PAS_chr1-1_0262.
UMP => Uridine. UMP + H2O <=> Uridine + Orthophosphate (R00963, EC 3.1.3.5). Catalysed by 5'/3'-nucleotidase: PAS_chr2-1_0685.
Uridine => UMP. ATP + Uridine <=> ADP + UMP (R00964, EC 2.7.1.48). Catalysed by uridine kinase: PAS_chr1-4_0460, PAS_chr2-1_0770.
Uridine => UMP. GTP + Uridine <=> GDP + UMP (R00968, EC 2.7.1.48). Catalysed by uridine kinase: PAS_chr1-4_0460, PAS_chr2-1_0770.
CMP => Cytidine. CMP + H2O <=> Cytidine + Orthophosphate (R00511, EC 3.1.3.5). Catalysed by 5'/3'-nucleotidase: PAS_chr2-1_0685.
Cytidine => CMP. ATP + Cytidine <=> ADP + CMP (R00513, EC 2.7.1.48). Catalysed by uridine kinase: PAS_chr1-4_0460, PAS_chr2-1_0770.
CMP <=> CDP. ATP + CMP <=> ADP + CDP (R00512, EC 2.7.4.14). Catalysed by UMP-CMP kinase: PAS_chr2-1_0543.
Cytidine => CMP. GTP + Cytidine <=> GDP + CMP (R00517, EC 2.7.1.48). Catalysed by uridine kinase: PAS_chr1-4_0460, PAS_chr2-1_0770.
Cytidine => Uridine. Cytidine + H2O <=> Uridine + Ammonia (R01878, EC 3.5.4.5). Catalysed by cytidine deaminase: PAS_chr3_0726.
dCMP => dUMP. dCMP + H2O <=> dUMP + Ammonia (R01663, EC 3.5.4.12). Catalysed by dCMP deaminase: PAS_chr1-1_0163.
dUMP => dUDP. ATP + dUMP <=> ADP + dUDP (R02098, EC 2.7.4.9). Catalysed by dTMP kinase: PAS_chr3_0262.
dUMP => Deoxyuridine. dUMP + H2O <=> Deoxyuridine + Orthophosphate (R02102, EC 3.1.3.5). Catalysed by 5'/3'-nucleotidase: PAS_chr2-1_0685.
dCMP => Deoxycytidine. dCMP + H2O <=> Deoxycytidine + Orthophosphate (R01664, EC 3.1.3.5). Catalysed by 5'/3'-nucleotidase: PAS_chr2-1_0685.
dCMP <=> dCDP. ATP + dCMP <=> ADP + dCDP (R01665, EC 2.7.4.14). Catalysed by UMP-CMP kinase: PAS_chr2-1_0543.
Deoxycytidine => Deoxyuridine. Deoxycytidine + H2O <=> Deoxyuridine + Ammonia (R02485, EC 3.5.4.5). Catalysed by cytidine deaminase: PAS_chr3_0726.
dTMP => Thymidine. dTMP + H2O <=> Thymidine + Orthophosphate (R01569, EC 3.1.3.5). Catalysed by 5'/3'-nucleotidase: PAS_chr2-1_0685.
dTDP => dTMP. dTDP + H2O <=> dTMP + Orthophosphate (R02092, EC 3.6.1.5). Catalysed by Golgi apyrase: PAS_chr1-1_0063, PAS_chr2-2_0017.
dTTP => dTDP. dTTP + H2O <=> dTDP + Orthophosphate (R02095, EC 3.6.1.5). Catalysed by Golgi apyrase: PAS_chr1-1_0063, PAS_chr2-2_0017.
dTTP => dTMP. dTTP + H2O <=> dTMP + Diphosphate (R11323, EC 3.6.1.-). Catalysed by nucleoside triphosphate pyrophosphatase: PAS_chr4_0378.
Adenosine <=> AMP. ATP + Adenosine <=> ADP + AMP (R00185, EC 2.7.1.20). Catalysed by adenosine kinase: PAS_chr2-2_0162.
Adenosine <=> Adenine. Adenosine + Orthophosphate <=> Adenine + alpha-D-Ribose 1-phosphate (R01561, EC 2.4.2.1). Catalysed by purine-nucleoside phosphorylase: PAS_chr1-1_0132.
Xanthine => Xanthosine 5'-phosphate. Xanthosine 5'-phosphate + Diphosphate <=> Xanthine + 5-Phospho-alpha-D-ribose 1-diphosphate (R02142, EC 2.4.2.8). Catalysed by hypoxanthine phosphoribosyltransferase: PAS_chr3_0887.
Xanthosine 5'-phosphate => Xanthosine. Xanthosine 5'-phosphate + H2O <=> Xanthosine + Orthophosphate (R02719, EC 3.1.3.5). Catalysed by 5'/3'-nucleotidase: PAS_chr2-1_0685.
Xanthosine <=> Xanthine. Xanthosine + Orthophosphate <=> Xanthine + alpha-D-Ribose 1-phosphate (R02297, EC 2.4.2.1). Catalysed by purine-nucleoside phosphorylase: PAS_chr1-1_0132.
ATP => ADP. ATP + H2O <=> ADP + Orthophosphate (R00086, EC 3.6.1.5). Catalysed by Golgi apyrase: PAS_chr1-1_0063, PAS_chr2-2_0017.
GTP => GDP. GTP + H2O <=> GDP + Orthophosphate (R00335, EC 3.6.1.5). Catalysed by Golgi apyrase: PAS_chr1-1_0063, PAS_chr2-2_0017.
UTP => UDP. UTP + H2O <=> UDP + Orthophosphate (R00159, EC 3.6.1.5). Catalysed by Golgi apyrase: PAS_chr1-1_0063, PAS_chr2-2_0017.
UTP => UMP. UTP + H2O <=> UMP + Diphosphate (R00662, EC 3.6.1.-). Catalysed by nucleoside triphosphate pyrophosphatase: PAS_chr4_0378.
CTP => CMP. CTP + H2O <=> CMP + Diphosphate (R00515, EC 3.6.1.-). Catalysed by nucleoside triphosphate pyrophosphatase: PAS_chr4_0378.
CTP => CDP. CTP + H2O <=> CDP + Orthophosphate (R00569, EC 3.6.1.5). Catalysed by Golgi apyrase: PAS_chr1-1_0063, PAS_chr2-2_0017.
XTP => Xanthosine 5'-phosphate. XTP + H2O <=> Xanthosine 5'-phosphate + Diphosphate (R02720, EC 3.6.1.66). Catalysed by XTP/dITP diphosphohydrolase: PAS_chr3_1255.
dIDP <=> dITP. ATP + dIDP <=> ADP + dITP (R03530, EC 2.7.4.6). Catalysed by nucleoside-diphosphate kinase: PAS_chr2-2_0059.
dITP => 2'-Deoxyinosine 5'-phosphate. dITP + H2O <=> 2'-Deoxyinosine 5'-phosphate + Diphosphate (R03531, EC 3.6.1.66). Catalysed by XTP/dITP diphosphohydrolase: PAS_chr3_1255.
2'-Deoxyinosine 5'-phosphate => Deoxyinosine. 2'-Deoxyinosine 5'-phosphate + H2O <=> Deoxyinosine + Orthophosphate (R12958, EC 3.1.3.5). Catalysed by 5'/3'-nucleotidase: PAS_chr2-1_0685.
Deoxyinosine <=> Hypoxanthine. Deoxyinosine + Orthophosphate <=> Hypoxanthine + 2-Deoxy-D-ribose 1-phosphate (R02748, EC 2.4.2.1). Catalysed by purine-nucleoside phosphorylase: PAS_chr1-1_0132.
ITP => IDP. ITP + H2O <=> IDP + Orthophosphate (R00719, EC 3.6.1.5). Catalysed by Golgi apyrase: PAS_chr1-1_0063, PAS_chr2-2_0017.
IDP <=> ITP. ATP + IDP <=> ADP + ITP (R00722, EC 2.7.4.6). Catalysed by nucleoside-diphosphate kinase: PAS_chr2-2_0059.
IDP => IMP. IDP + H2O <=> IMP + Orthophosphate (R00961, EC 3.6.1.5). Catalysed by Golgi apyrase: PAS_chr1-1_0063, PAS_chr2-2_0017.
dAMP <=> dADP. ATP + dAMP <=> ADP + dADP (R01547, EC 2.7.4.3). Catalysed by adenylate kinase: PAS_chr3_0257; adenylate kinase: PAS_chr2-1_0493.
dAMP => Deoxyadenosine. dAMP + H2O <=> Deoxyadenosine + Orthophosphate (R02088, EC 3.1.3.5). Catalysed by 5'/3'-nucleotidase: PAS_chr2-1_0685.
Deoxyadenosine <=> Adenine. Deoxyadenosine + Orthophosphate <=> Adenine + 2-Deoxy-D-ribose 1-phosphate (R02557, EC 2.4.2.1). Catalysed by purine-nucleoside phosphorylase: PAS_chr1-1_0132.

Modules complete in this genome
Adenine ribonucleotide biosynthesis, IMP => ADP,ATP (M00049)
Pyrimidine ribonucleotide biosynthesis, UMP => UDP/UTP,CDP/CTP (M00052)
Deoxyribonucleotide biosynthesis, ADP/GDP/CDP/UDP => dATP/dGTP/dCTP/dUTP (M00053)
Pyrimidine deoxyribonucleotide biosynthesis, UDP => dTTP (M00938)
Guanine ribonucleotide degradation, GMP => Urate (M00959)
Adenine ribonucleotide degradation, AMP => Urate (M00958)
